A KEGG organism pathway
Organism: Bdellovibrio sp. NC01 (Prokaryotes > Bacteria > Bdellovibrionota > Bdellovibrio)
Projected from a reference pathway through KEGG orthologs, so not all of it need apply to this organism.

Genes
- DOE51_08585: molecular chaperone HtpG [K04079]
- DOE51_02015: Hsp20/alpha crystallin family protein [K13993]
- DOE51_13445: Hsp20/alpha crystallin family protein [K13993]

This pathway is Protein processing in endoplasmic reticulum - Bdellovibrio sp. NC01.
KEGG pathway bdc04141
Class: Genetic Information Processing > Folding, sorting and degradation

The endoplasmic reticulum (ER) is a subcellular organelle where proteins are folded with the help of lumenal chaperones. Newly synthesized peptides enter the ER via the sec61 pore and are glycosylated. Correctly folded proteins are packaged into transport vesicles that shuttle them to the Golgi complex. Misfolded proteins are retained within the ER lumen in complex with molecular chaperones. Proteins that are terminally misfolded bind to BiP and are directed toward degradation through the proteasome in a process called ER-associated degradation (ERAD). Accumulation of misfolded proteins in the ER causes ER stress and activates a signaling pathway called the unfolded protein response (UPR). In certain severe situations, however, the protective mechanisms activated by the UPR are not sufficient to restore normal ER function and cells die by apoptosis.
